Cholesterol metabolism in Bacillus pumilus ATCC 7061
Subsystem of AGORA2 Bacillus pumilus ATCC 7061, a genome-scale metabolic model of Bacillus pumilus ATCC 7061, version 2.01. It holds 4 reactions and 5 genes.

1. Dimethylallyltranstransferase, EC 2.5.1.1
   Dimethylallyl diphosphate + Isopentenyl diphosphate → Geranyl diphosphate + Diphosphate  (cytosol)
   Genes: unknown genes and g.2139.peg.1884
   Rhea 22411; KEGG R01658; MetaNetX MNXR97512

2. Geranyltranstransferase, EC 2.5.1.10
   Geranyl diphosphate + Isopentenyl diphosphate → Farnesyl diphosphate + Diphosphate  (cytosol)
   Genes: (unknown gene and g.2139.peg.1884 and unknown genes or g.2139.peg.1884
   Rhea 19364; KEGG R02003; MetaNetX MNXR99634

3. Farnesyltranstransferase, EC 2.5.1.29
   Farnesyl diphosphate + Isopentenyl diphosphate → 2-trans,6-trans,10-trans-geranylgeranyl diphosphate(3-) + Diphosphate  (cytosol)
   Genes: g.2139.peg.1303 or g.2139.peg.1306 or g.2139.peg.3910
   MetaNetX MNXR55435

4. Farnesyltranstransferase (Trans, Trans, Cis-Geranylgeranyl Diphosphate-Generating), EC 2.5.1.-
   Farnesyl diphosphate + Isopentenyl diphosphate → Diphosphate + trans,trans,cis-Geranylgeranyl diphosphate  (cytosol)
   Genes: g.2139.peg.1594
   MetaNetX MNXR99666